One subsystem of SRR9220364.asm1 (Gibbons-Lab/2021_microbiome_course_data), a genome-scale metabolic model of an organism or community that the file does not name: 3 reactions and 2 genes.
The model file names no subsystems; reactions are grouped by the subsystem or pathway that their identifiers have in BiGG, VMH, KEGG or MetaCyc, so a group may be only a fragment of its pathway.

- D-Galactose 6-phosphate ⇌ D-Tagatose 6-phosphate in the cytosol. Galactose-6-phosphate isomerase, no gene assigned.
- Alpha-D-Galactose 1-phosphate + H+ + UTP ⇌ Diphosphate + UDPgalactose in the cytosol. Galactose 1 phosphate uridylyltransferase (EC 2.7.7.10, 2.7.7.64), encoded by k141_15_2.
- H2O + Raffinose → D-Galactose + Sucrose in the cytosol. Raffinose galactohydrolase (EC 3.2.1.22), encoded by k141_16_10.

Subsystem: Galactose metabolism